One subsystem of AGORA2 Escherichia coli 2848050, a genome-scale metabolic model of Escherichia coli 2848050, version 2.01: 15 reactions and 19 genes.

reaction | equation | compartment | EC | gene rule | PMID
3,4-Dihydroxy-2-butanone-4-phosphate synthase | D-ribulose 5-phosphate(2-) → 3,4-dihydroxy-2-butanone 4-phosphate + Formate + H+ | cytosol | 4.1.99.12 | 1116127.3.3375_6.peg | -
riboflavin synthase | 4-(1-D-Ribitylamino)-5-aminouracil + 3,4-dihydroxy-2-butanone 4-phosphate → 6,7-Dimethyl-8-(1-D-ribityl)lumazine + 2 H2O + phosphate | cytosol | 2.5.1.9 | 1116127.3.396_8.peg | -
riboflavin synthase | 2 6,7-Dimethyl-8-(1-D-ribityl)lumazine → 4-(1-D-Ribitylamino)-5-aminouracil + Riboflavin | cytosol | 2.5.1.9 | 1116127.3.1815_10.peg | -
CTP:riboflavin 5-phosphotransferase | CTP + Riboflavin ⇌ CDP + FMN + H+ | cytosol | - | WP_001297158.1 | -
FMN Adenylyltransferase | ATP + FMN + H+ → FAD + Diphosphate | cytosol | 2.7.7.2 | 1116127.3.17_19_17.peg | -
FMN reductase | FMN + H+ + NADH → Reduced FMN + NAD+ | cytosol | 1.5.1.29 | WP_001499635.1 or WP_001028096.1 or EC2848050_RS05150 | -
Riboflavin Kinase | ATP + Riboflavin → ADP + FMN + H+ | cytosol | 2.7.1.26 | 1116127.3.17_19_17.peg | -
diaminohydroxyphosphoribosylaminopryrimidine deaminase (25drapp) | 2,5-Diamino-6-(ribosylamino)-4-(3H)-pyrimidinone 5-phosphate + H2O + H+ → 5-Amino-6-(5-phosphoribosylamino)uracil + Ammonium | cytosol | 3.5.4.26 | 1116127.3.395_2_5.peg | -
5-amino-6-(5-phosphoribosylamino)uracil reductase | 5-Amino-6-(5-phosphoribosylamino)uracil + H+ + NADPH → 5-Amino-6-(5-phosphoribitylamino)uracil + NADP+ | cytosol | 1.1.1.193 | 1116127.3.395_2_5.peg | -
pyrimidine phosphatase | 5-Amino-6-(5-phosphoribitylamino)uracil + H2O → 4-(1-D-Ribitylamino)-5-aminouracil + phosphate | cytosol | 3.1.3.- | - | -
Ferroxidase | 4 Fe2+ + 4 H+ + O2 → 4 Fe3+ + 2 H2O | cytosol | 1.16.3.1 | EC2848050_RS04435 | -
GTP cyclohydrolase II | GTP + 3 H2O → 2,5-Diamino-6-hydroxy-4-(5-phosphoribosylamino)-pyrimidine + Formate + 2 H+ + Diphosphate | cytosol | 3.5.4.25 | 1116127.3.1449.peg | -
diaminohydroxyphosphoribosylaminopyrimidine deaminase | 2,5-Diamino-6-hydroxy-4-(5-phosphoribosylamino)-pyrimidine + H2O + H+ → 5-Amino-6-(5-phosphoribosylamino)uracil + Ammonium | cytosol | 3.5.4.26 | (EC2848050_RS01965 and EC2848050_RS01965) or (EC2848050_RS16320 or WP_001295158.1) | -
GTP diphosphokinase | ATP + GTP → AMP + Guanosine 3-diphosphate 5-triphosphate + H+ | cytosol | 2.7.6.5 | EC2848050_RS15610 or EC2848050_RS20205 or WP_000226815.1 | -
5-Nucleotidase (dTMP) | H2O + NMN → phosphate + N-Ribosylnicotinamide | cytosol | 3.1.3.35, 3.1.3.5, 3.1.3.89 | EC2848050_RS02590 or EC2848050_RS22475 | -

Genes: 1116127.3.395_2_5.peg, 1116127.3.3375_6.peg, EC2848050_RS01965, EC2848050_RS16320, WP_001295158.1, EC2848050_RS04435, 1116127.3.17_19_17.peg, WP_001499635.1, WP_001028096.1, EC2848050_RS05150, 1116127.3.1449.peg, EC2848050_RS15610, EC2848050_RS20205, WP_000226815.1, EC2848050_RS02590, EC2848050_RS22475, WP_001297158.1, 1116127.3.396_8.peg, 1116127.3.1815_10.peg

Subsystem: Vitamin B2 metabolism